Model Exported from COBRA Toolbox (VorholtLab/PhyllosphereDynamics): Arginine and Proline Metabolism
Organism: an organism or community that the file does not name
20 reactions and 23 genes.

1. 5'-deoxyadenosine nuclosidase (5DOAN)
   5'-Deoxyadenosine + H_2O -> 5'-deoxyribose + Adenine  (cytosol)

2. Acetylornithine transaminase (ACOTA), EC 2.6.1.11
   N2-Acetyl-L-ornithine + 2-Oxoglutarate <-> N-Acetyl-L-glutamate 5-semialdehyde + L-Glutamate  (cytosol)
   Genes: WP_062445549.1

3. Glutamate 5-kinase (GLU5K), EC 2.7.2.11
   ATP + L-Glutamate -> ADP + L-Glutamate 5-phosphate  (cytosol)
   Genes: WP_062444483.1

4. Ornithine transaminase (ORNTA), EC 2.6.1.13
   2-Oxoglutarate + Ornithine <-> L-Glutamate 5-semialdehyde + L-Glutamate  (cytosol)
   Genes: WP_062445549.1

5. Ornithine transacetylase (ORNTAC), EC 2.3.1.35
   N2-Acetyl-L-ornithine + L-Glutamate <-> N-Acetyl-L-glutamate + Ornithine  (cytosol)
   Genes: WP_062444921.1

6. Acetylglutamate kinase (ACGK), EC 2.7.2.8
   N-Acetyl-L-glutamate + ATP -> N-Acetyl-L-glutamyl 5-phosphate + ADP  (cytosol)
   Genes: WP_062427083.1

7. Ornithine cyclodeaminase (ORNCD), EC 4.3.1.12
   Ornithine <-> Ammonium + L-Proline  (cytosol)
   Genes: WP_062445395.1 or WP_062445478.1

8. Proline dehydrogenase (q8) (PROD3)
   L-Proline + Ubiquinone-8 -> 1-Pyrroline-5-carboxylate + H+ + Ubiquinol-8  (cytosol)
   Genes: WP_062439124.1

9. PROR
   L-Proline <-> H+ + D-Proline  (cytosol)
   Genes: WP_062443421.1 or WP_062445696.1

10. Allophanate hydrolase (ALPHNH), EC 3.5.1.54
   Allophanate + H_2O + 3 H+ -> 2 CO_2 + 2 Ammonium  (cytosol)
   Genes: WP_062443536.1 or (WP_062426937.1 and WP_062437336.1)

11. Arginine decarboxylase (ARGDC), EC 4.1.1.19
   L-Arginine + H+ -> Agmatine + CO_2  (cytosol)

12. Agmatine deaminase (AGMDA), EC 3.5.3.12
   Agmatine + H_2O -> N-Carbamoylputrescine + Ammonium  (cytosol)

13. Agmatinase (AGMT), EC 3.5.3.11
   Agmatine + H_2O -> Putrescine + Urea  (cytosol)
   Genes: WP_062437800.1

14. Putrescine Transaminase (PTRCTA), EC 2.6.1.29, 2.6.1.82
   2-Oxoglutarate + Putrescine -> 4-Aminobutanal + L-Glutamate  (cytosol)
   Genes: WP_062438051.1

15. Urease (UREA), EC 3.5.1.5
   H_2O + 2 H+ + Urea -> CO_2 + 2 Ammonium  (cytosol)
   Genes: WP_062426232.1 or WP_062439974.1 or (WP_062426232.1 and WP_062426235.1) or (WP_062426235.1 and WP_062439962.1) or (WP_062426232.1 and WP_062426235.1 and WP_062439962.1 and WP_062439970.1 and WP_062439974.1 and WP_062440206.1)

16. 2-dehydro-3-deoxy-phosphogluconate aldolase (DDPGA), EC 4.1.3.16, 4.1.3.42
   4 Hydroxy 2 oxoglutarate <-> Glyoxylate + Pyruvate  (cytosol)
   Genes: WP_062440965.1

17. Gamma-glutamyl-gamma aminobutyric acid dehydrogenase (GGGABADr), EC 1.2.1.-
   Gamma-glutamyl-gamma-butyraldehyde + H_2O + NADP+ <-> Gamma-glutamyl-gamma aminobutyric acid + 2 H+ + NADPH  (cytosol)
   Genes: WP_062444017.1

18. Gamma glutamyl gamma aminobutyric acid dehydrogenase (GGGABADxr)
   Gamma-glutamyl-gamma-butyraldehyde + H_2O + NAD+ <-> Gamma-glutamyl-gamma aminobutyric acid + 2 H+ + NADH  (cytosol)
   Genes: WP_062444017.1

19. Glutathionylspermidine amidase (GSPMDA), EC 3.5.1.-, 3.5.1.78
   Glutathionylspermidine + H_2O -> Reduced glutathione + Spermidine  (cytosol)
   Genes: WP_062438576.1

20. Glutathionylspermidine synthetase (GSPMDS), EC 6.3.1.8, 6.3.1.9
   ATP + Reduced glutathione + Spermidine -> ADP + Glutathionylspermidine + H+ + Phosphate  (cytosol)
   Genes: WP_062438576.1

Genes: WP_062427083.1, WP_062445549.1, WP_062437800.1, WP_062443536.1, WP_062426937.1, WP_062437336.1, WP_062440965.1, WP_062444017.1, WP_062444483.1, WP_062438576.1, WP_062445395.1, WP_062445478.1, WP_062444921.1, WP_062439124.1, WP_062443421.1, WP_062445696.1, WP_062438051.1, WP_062426232.1, WP_062439974.1, WP_062426235.1, WP_062439962.1, WP_062439970.1, WP_062440206.1